One subsystem of MethanosarcinaMazei.mdl (vicru93/Community-scale-metabolic-modelling-in-AD), a genome-scale metabolic model of an organism or community that the file does not name: 7 reactions and 17 genes.
The model file names no subsystems; reactions are grouped by the subsystem or pathway that their identifiers have in BiGG, VMH, KEGG or MetaCyc, so a group may be only a fragment of its pathway.

reaction | equation | compartment | EC | gene rule | PMID
Pyruvate:carbon-dioxide ligase (ADP-forming) | ATP + Pyruvate + H2CO3 <=> ADP + Phosphate + Oxaloacetate + H+ | cytosol | 6.4.1.1 | Methanosarcina_Mazei_REF.CDS.3585_mRNA and Methanosarcina_Mazei_REF.CDS.3585 and Methanosarcina_Mazei_REF.CDS.3586 and Methanosarcina_Mazei_REF.CDS.3586_mRNA | -
(S)-malate:NAD+ oxidoreductase | NAD + L-Malate <=> NADH + Oxaloacetate + H+ | cytosol | 1.1.1.299, 1.1.1.37 | Methanosarcina_Mazei_REF.CDS.3418 and Methanosarcina_Mazei_REF.CDS.3418_mRNA | -
acetyl-CoA:oxaloacetate C-acetyltransferase (thioester-hydrolysing) | H2O + Acetyl-CoA + Oxaloacetate => CoA + H+ + Citrate | cytosol | 2.3.3.1, 4.1.3.7, 2.3.3.3, 2.3.3.16 | Methanosarcina_Mazei_REF.CDS.3932_mRNA and Methanosarcina_Mazei_REF.CDS.3932 | -
citrate hydro-lyase (cis-aconitate-forming) | Citrate <=> H2O + cis-Aconitate | cytosol | 4.2.1.4, 4.2.1.3 | Methanosarcina_Mazei_REF.CDS.3931 and Methanosarcina_Mazei_REF.CDS.3931_mRNA | -
isocitrate hydro-lyase (cis-aconitate-forming) | Isocitrate <=> H2O + cis-Aconitate | cytosol | 4.2.1.3 | Methanosarcina_Mazei_REF.CDS.3931 and Methanosarcina_Mazei_REF.CDS.3931_mRNA | -
(S)-malate hydro-lyase (fumarate-forming) | L-Malate <=> H2O + Fumarate | cytosol | 4.2.1.2 | Methanosarcina_Mazei_REF.CDS.2049 or Methanosarcina_Mazei_REF.CDS.2050 | -
2-oxoglutarate:ferredoxin oxidoreductase (decarboxylating) | CoA + 2-Oxoglutarate + 2 Oxidizedferredoxin => CO2 + H+ + Succinyl-CoA + 2 Reducedferredoxin | cytosol | 1.2.7.3 | Methanosarcina_Mazei_REF.CDS.1907 and Methanosarcina_Mazei_REF.CDS.1908 and Methanosarcina_Mazei_REF.CDS.1095 and Methanosarcina_Mazei_REF.CDS.1906 and Methanosarcina_Mazei_REF.CDS.1094 | -

Genes: Methanosarcina_Mazei_REF.CDS.3585_mRNA, Methanosarcina_Mazei_REF.CDS.3585, Methanosarcina_Mazei_REF.CDS.3586, Methanosarcina_Mazei_REF.CDS.3586_mRNA, Methanosarcina_Mazei_REF.CDS.3418, Methanosarcina_Mazei_REF.CDS.3418_mRNA, Methanosarcina_Mazei_REF.CDS.2049, Methanosarcina_Mazei_REF.CDS.2050, Methanosarcina_Mazei_REF.CDS.3931, Methanosarcina_Mazei_REF.CDS.3931_mRNA, Methanosarcina_Mazei_REF.CDS.3932_mRNA, Methanosarcina_Mazei_REF.CDS.3932, Methanosarcina_Mazei_REF.CDS.1907, Methanosarcina_Mazei_REF.CDS.1908, Methanosarcina_Mazei_REF.CDS.1095, Methanosarcina_Mazei_REF.CDS.1906, Methanosarcina_Mazei_REF.CDS.1094

Subsystem: Citrate cycle (TCA cycle)